pyrimidine deoxyribonucleotides biosynthesis from CTP in an organism or community that the file does not name
Subsystem of bsubtilis (hollowjellyfish0405/GEM-Analysis-gapseq-AlphaGEM-Zebrafish), a genome-scale metabolic model of an organism or community that the file does not name. It holds 43 reactions and 50 genes.

1. ATP phosphohydrolase (protein-secreting), EC 7.1.2.2, 3.6.3.14
   H2O + ATP → Phosphate + H+ + ADP  (cytosol)
   Genes: ((sp_C0SP98_C0SP98 or sp_O05519_O05519 or sp_O06476_O06476 or sp_O06967_O06967 or sp_O07549_O07549 or sp_O07550_O07550 or sp_O31502_O31502 or sp_O31658_O31658 or sp_O31707_O31707 or sp_O31708_O31708 or sp_O31716_O31716 or sp_O32151_O32151 or sp_O34512_O34512 or sp_P23445_P23445 or sp_P24136_P24136 or sp_P24137_P24137 or sp_P26905_P26905 or sp_P36947_P36947 or sp_P42064_P42064 or sp_P42954_P42954 or sp_P45861_P45861 or sp_P54537_P54537 or sp_P54718_P54718 or sp_P54954_P54954 or sp_P68579_P68579 or sp_P71021_P71021 or sp_P80866_P80866 or sp_P94440_P94440 or sp_Q45460_Q45460) and (sp_O32081_O32081 or sp_P37808_P37808) and sp_P37809_P37809 and sp_P37810_P37810 and sp_P37812_P37812 and (sp_P46341_P46341 or sp_P46342_P46342) and (sp_P54719_P54719 or sp_P71082_P71082 or sp_P94367_P94367) and sp_P94366_P94366) or sp_O35013_O35013 or sp_Q796Z1_Q796Z1

2. ATP:2'-deoxy-5-hydroxymethylcytidine-5'-diphosphate phosphotransferase, EC 2.7.4.6
   ATP + 2'-Deoxy-5-hydroxymethylcytidine-5'-diphosphate ⇌ ADP + 2'-Deoxy-5-hydroxymethylcytidine-5'-triphosphate  (cytosol)
   Genes: sp_P31103_P31103

3. UDP phosphohydrolase, EC 3.6.1.5
   H2O + UDP → Phosphate + 2 H+ + UMP  (cytosol)
   Genes: sp_O35013_O35013 or sp_Q796Z1_Q796Z1

4. ATP:UDP phosphotransferase, EC 2.7.4.6
   ATP + UDP ⇌ ADP + UTP  (cytosol)
   Genes: sp_P31103_P31103

5. UTP phosphohydrolase, EC 3.6.1.5
   H2O + UTP → Phosphate + H+ + UDP  (cytosol)
   Genes: sp_O35013_O35013 or sp_Q796Z1_Q796Z1

6. GDP phosphohydrolase, EC 3.6.1.5
   H2O + GDP → Phosphate + 2 H+ + GMP  (cytosol)
   Genes: sp_O35013_O35013 or sp_Q796Z1_Q796Z1

7. ATP:GDP phosphotransferase, EC 2.7.4.6
   ATP + GDP ⇌ ADP + GTP  (cytosol)
   Genes: sp_P31103_P31103

8. GTP phosphohydrolase (vesicle-releasing), EC 3.6.1.5
   H2O + GTP → Phosphate + H+ + GDP  (cytosol)
   Genes: sp_O35013_O35013 or sp_Q796Z1_Q796Z1

9. Thiamin diphosphate phosphohydrolase, EC 3.6.1.15
   H2O + TPP → Phosphate + 2 H+ + Thiamine phosphate  (cytosol)
   Genes: sp_Q796Z1_Q796Z1

10. nucleoside-triphosphatase (XTP), EC 3.6.1.15
   H2O + XTP → Phosphate + H+ + XDP  (cytosol)
   Genes: sp_Q796Z1_Q796Z1

11. dCMP deaminase (CMP), EC 3.5.4.12
   H2O + H+ + CMP → NH3 + UMP  (cytosol)
   Genes: sp_P32393_P32393

12. ATP:nucleoside-diphosphate phosphotransferase, EC 2.7.4.6
   ATP + NDP ⇌ ADP + NTP  (cytosol)
   Genes: sp_P31103_P31103

13. NTP phosphohydrolase, EC 3.6.1.15
   H2O + NTP → Phosphate + H+ + NDP  (cytosol)
   Genes: sp_Q796Z1_Q796Z1

14. CDP phosphohydrolase, EC 3.6.1.5
   H2O + CDP → Phosphate + 2 H+ + CMP  (cytosol)
   Genes: sp_O35013_O35013 or sp_Q796Z1_Q796Z1

15. CTP phosphohydrolase, EC 3.6.1.5
   H2O + CTP → Phosphate + H+ + CDP  (cytosol)
   Genes: sp_O35013_O35013 or sp_Q796Z1_Q796Z1

16. ATP:CDP phosphotransferase, EC 2.7.4.6
   ATP + CDP ⇌ ADP + CTP  (cytosol)
   Genes: sp_P31103_P31103

17. 2'-Deoxycytidine diphosphate:oxidized-thioredoxin 2'-oxidoreductase, EC 1.17.4.1
   CDP + trdrd → H2O + dCDP + trdox  (cytosol)
   Genes: (sp_O30601_O30601 or sp_P50621_P50621) and (sp_O31875_O31875 or sp_P50620_P50620)

18. dCDP nucleotidohydrolase, EC 3.6.1.6
   H2O + dCDP → Phosphate + 2 H+ + dCMP  (cytosol)
   Genes: sp_Q796Z1_Q796Z1

19. dCMP aminohydrolase, EC 3.5.4.12
   H2O + H+ + dCMP → NH3 + dUMP  (cytosol)
   Genes: sp_P32393_P32393

20. ATP:dUMP phosphotransferase, EC 2.7.4.12, 2.7.4.13, 2.7.4.9
   H+ + ATP + dUMP ⇌ ADP + dUDP  (cytosol)
   Genes: sp_P37537_P37537

21. ATP:dUDP phosphotransferase, EC 2.7.4.6
   ATP + dUDP ⇌ ADP + dUTP  (cytosol)
   Genes: sp_P31103_P31103

22. dUTP nucleotidohydrolase, EC 3.6.1.15
   H2O + dUTP → Phosphate + H+ + dUDP  (cytosol)
   Genes: sp_Q796Z1_Q796Z1

23. 5,10-Methylenetetrahydrofolate:dUMP C-methyltransferase, EC 2.1.1.45
   5-10-Methylenetetrahydrofolate + dUMP → Dihydrofolate + dTMP  (cytosol)
   Genes: sp_P11044_P11044

24. ATP:dTMP phosphotransferase, EC 2.7.4.12, 2.7.4.13, 2.7.4.9
   H+ + ATP + dTMP ⇌ ADP + dTDP  (cytosol)
   Genes: sp_P37537_P37537

25. dTDP phosphohydrolase, EC 3.6.1.5
   H2O + dTDP → Phosphate + 2 H+ + dTMP  (cytosol)
   Genes: sp_O35013_O35013 or sp_Q796Z1_Q796Z1

26. TMDSf, EC 2.1.1.45
   5-10-Methylenetetrahydrofolate + dUMP + FMNH2 ⇌ H+ + FMN + Tetrahydrofolate + dTMP  (cytosol)
   Genes: sp_P11044_P11044

27. ATP:dTDP phosphotransferase, EC 2.7.4.6
   ATP + dTDP ⇌ ADP + TTP  (cytosol)
   Genes: sp_P31103_P31103

28. ATP:dCDP phosphotransferase, EC 2.7.4.6
   ATP + dCDP ⇌ ADP + dCTP  (cytosol)
   Genes: sp_P31103_P31103

29. nucleoside triphosphate phosphohydrolase, EC 3.6.1.15
   H2O + dCTP → Phosphate + H+ + dCDP  (cytosol)
   Genes: sp_Q796Z1_Q796Z1

30. 2'-Deoxyribonucleoside diphosphate:oxidized-thioredoxin 2'-oxidoreductase, EC 1.17.4.1
   H2O + trdox + 2'-Deoxyribonucleoside diphosphate ⇌ trdrd + Ribonucleoside diphosphate  (cytosol)
   Genes: (sp_O30601_O30601 or sp_P50621_P50621) and (sp_O31875_O31875 or sp_P50620_P50620)

31. 2'-Deoxyadenosine 5'-diphosphate:oxidized-thioredoxin 2'-oxidoreductase, EC 1.17.4.1
   ADP + trdrd → H2O + dADP + trdox  (cytosol)
   Genes: (sp_O30601_O30601 or sp_P50621_P50621) and (sp_O31875_O31875 or sp_P50620_P50620)

32. ATP:dADP phosphotransferase, EC 2.7.4.6
   ATP + dADP ⇌ ADP + dATP  (cytosol)
   Genes: sp_P31103_P31103

33. nucleoside triphosphate phosphohydrolase, EC 3.6.1.15
   H2O + dATP → Phosphate + H+ + dADP  (cytosol)
   Genes: sp_Q796Z1_Q796Z1

34. 2'-Deoxyguanosine 5'-diphosphate:oxidized-thioredoxin 2'-oxidoreductase, EC 1.17.4.1
   GDP + trdrd → H2O + dGDP + trdox  (cytosol)
   Genes: (sp_O30601_O30601 or sp_P50621_P50621) and (sp_O31875_O31875 or sp_P50620_P50620)

35. ATP:dGDP phosphotransferase, EC 2.7.4.6
   ATP + dGDP ⇌ ADP + dGTP  (cytosol)
   Genes: sp_P31103_P31103

36. nucleoside triphosphate phosphohydrolase, EC 3.6.1.15
   H2O + dGTP → Phosphate + H+ + dGDP  (cytosol)
   Genes: sp_Q796Z1_Q796Z1

37. NDPase, EC 3.6.1.6
   H2O + dGDP → Phosphate + 2 H+ + dGMP  (cytosol)
   Genes: sp_Q796Z1_Q796Z1

38. 2'-Deoxyuridine 5'-diphosphate:oxidized-thioredoxin 2'-oxidoreductase, EC 1.17.4.1
   UDP + trdrd → H2O + dUDP + trdox  (cytosol)
   Genes: (sp_O30601_O30601 or sp_P50621_P50621) and (sp_O31875_O31875 or sp_P50620_P50620)

39. ITP phosphohydrolase, EC 3.6.1.5
   H2O + ITP → Phosphate + H+ + IDP  (cytosol)
   Genes: sp_O35013_O35013 or sp_Q796Z1_Q796Z1

40. ATP:IDP phosphotransferase, EC 2.7.4.6
   ATP + IDP ⇌ ADP + ITP  (cytosol)
   Genes: sp_P31103_P31103

41. IDP phosphohydrolase, EC 3.6.1.5
   H2O + IDP → Phosphate + 2 H+ + IMP  (cytosol)
   Genes: sp_O35013_O35013 or sp_Q796Z1_Q796Z1

42. ATP:dIDP phosphotransferase, EC 2.7.4.6
   ATP + dIDP ⇌ ADP + dITP  (cytosol)
   Genes: sp_P31103_P31103

43. nucleoside-triphosphatase (dITP), EC 3.6.1.15
   H2O + dITP → Phosphate + H+ + dIDP  (cytosol)
   Genes: sp_Q796Z1_Q796Z1